76856.6 (emmamglass/PATHGENN): Ubiquinone and other terpenoid-quinone biosynthesis
Organism: Fusobacterium nucleatum subsp. nucleatum
11 reactions and 11 genes.
The model file names no subsystems; reactions are grouped by the subsystem or pathway that their identifiers have in BiGG, VMH, KEGG or MetaCyc, so a group may be only a fragment of its pathway.
Gene identifiers with a prefix, such as dpt:Deipr_1995, appear to be sequence matches in KEGG and can belong to other species.

- 2-Polyprenyl-6-methoxy-1,4-benzoquinone + S-Adenosyl-L-methionine <-> 2-Polyprenyl-3-methyl-6-methoxy-1,4-benzoquinone + S-Adenosyl-homocysteine + H+ in the cytosol. R08774 (EC 2.1.1.201), encoded by dpt:Deipr_1995 or cki:Calkr_2324 or fnu:FN1543.
- 2dmmq7 + S-Adenosyl-L-methionine <-> S-Adenosyl-homocysteine + H+ + mql7 in the cytosol. S-Adenosyl-L-Methione:Demethylmenaquinone Methyltransferase (EC 2.1.1.163), encoded by dpt:Deipr_1995 or cki:Calkr_2324 or fnu:FN1543.
- Demethylmenaquinol + S-Adenosyl-L-methionine <-> S-Adenosyl-homocysteine + H+ + Menaquinol in the cytosol. S-adenosyl-L-methione:demethylmenaquinol methyltransferase (EC 2.1.1.163), encoded by dpt:Deipr_1995 or cki:Calkr_2324 or fnu:FN1543.
- mql7 + NADH + H+ <-> Menaquinol + NAD in the cytosol. Nadh:Menaquinone Oxidoreductase (EC 1.6.5.2), encoded by nba:CUN60_06270 or dwd:DSCW_49790 or bcz:BCE33L3128.
- 2-Octaprenyl-6-methoxy-1,4-benzoquinone + S-Adenosyl-L-methionine -> 2-Octaprenyl-3-methyl-6-methoxy-1,4-benzoquinone + S-Adenosyl-homocysteine + H+ in the cytosol. rxn03397_c (EC 2.1.1.201), encoded by dpt:Deipr_1995 or cki:Calkr_2324 or fnu:FN1543.
- delta-Tocopherol + S-Adenosyl-L-methionine -> beta-Tocopherol + S-Adenosyl-homocysteine + H+ in the cytosol. RXN-2562 (EC 2.1.1.95), encoded by rev:HUE57_04210.
- gamma-Tocopherol + S-Adenosyl-L-methionine -> Vitamin E + S-Adenosyl-homocysteine + H+ in the cytosol. S-adenosyl-L-methionine:gamma-tocopherol 5-O-methyltransferase (EC 2.1.1.95), encoded by rev:HUE57_04210.
- 2-Oxoglutarate + L-Tyrosine <-> p-hydroxyphenylpyruvate + L-Glutamate in the cytosol. Tyrosine Transaminase (EC 2.6.1.1, 2.6.1.5, 2.6.1.57), encoded by fne:FSDG_00057 or aman:B6F84_11190 or fnu:FN1152.
- 1-4-Dihydroxy-2-naphthoate + Phytyl diphosphate -> Demethylphylloquinone + CO2 + PPi + 2 H+ in the cytosol. rxn04673 (EC 2.5.1.-), encoded by fnu:FN1542.
- Demethylphylloquinone + S-Adenosyl-L-methionine -> Vitamin K1 + S-Adenosyl-homocysteine + H+ in the cytosol. rxn04674 (EC 2.1.1.163), encoded by dpt:Deipr_1995 or cki:Calkr_2324 or fnu:FN1543.
- Pyruvate + 4-Hydroxybenzoate -> Chorismate in the cytosol. chorismate pyruvate-lyase (4-hydroxybenzoate-forming) (EC 4.1.3.40), no gene assigned.